Cardiolipin Biosynthesis CL(10:0/14:1(11Z)/14:1(11Z)/30:0) (PW004283)

Organism: Saccharomyces cerevisiae S288C
Source: YMDB

Reactions of these enzymes among the pathway's metabolites:
1. PA(10:0/14:1(11Z)) + Hydrogen Ion + Cytidine triphosphate => Pyrophosphate + CDP-DG(10:0/14:1(11Z)); enzyme: Phosphatidate cytidylyltransferase (CDS1), Phosphatidate cytidylyltransferase, mitochondrial (TAM41)
2. CDP-DG(10:0/14:1(11Z)) + Glycerol 3-phosphate => PGP(16:0/16:0) + Hydrogen Ion + Cytidine monophosphate; enzyme: CDP-diacylglycerol--glycerol-3-phosphate 3-phosphatidyltransferase (PGS1)
3. PGP(16:0/16:0) + water => phosphate + PG(16:0/16:0); enzyme: Phosphatidylglycerophosphatase GEP4, mitochondrial (GEP4)
4. PG(16:0/16:0) + CDP-DG(14:1(11Z)/30:0) => Cytidine monophosphate + Hydrogen Ion + CL(10:0/14:1(11Z)/14:1(11Z)/30:0); enzyme: Cardiolipin synthase (CRD1)
5. CL(10:0/14:1(11Z)/14:1(11Z)/30:0) => 1-MLCL(0:0/16:0/16:0/16:0); enzyme: Cld1p (N1P9W4)
6. 2-MLCL(16:0/16:0/16:0/0:0) => CL(10:0/14:1(11Z)/14:1(11Z)/30:0); enzyme: Taz1p (N1NWI7)

Proteins:
Probable 1-acyl-sn-glycerol-3-phosphate acyltransferase (SLC1, YDL052C, P33333); Glycerol-3-phosphate O-acyltransferase 1 (GPT1, YBL011W, P32784); Glycerol-3-phosphate O-acyltransferase 2 (GPT2, YKR067W, P36148); Lysophospholipid acyltransferase (ALE1, YOR175C, Q08548); CDP-diacylglycerol--glycerol-3-phosphate 3-phosphatidyltransferase (PGS1, YCL004W, P25578); Phosphatidate cytidylyltransferase (CDS1, YBR029C, P38221); Cardiolipin synthase (CRD1, YDL142C, Q07560); Lipase 5 (TGL5, YOR081C, Q12043); Lipase 4 (TGL4, YKR089C, P36165); Phosphatidylglycerophosphatase GEP4, mitochondrial (GEP4, YHR100C, P38812); Taz1p (N1NWI7); Cld1p (N1P9W4); Mitochondrial distribution and morphology protein 35 (MDM35, YKL053C-A, O60200); Mitochondrial distribution and morphology protein 10 (MDM10, YAL010C, P18409); Maintenance of mitochondrial morphology protein 1 (MMM1, YLL006W, P41800); Mitochondrial distribution and morphology protein 34 (MDM34, YGL219C, P53083); Phosphatidate cytidylyltransferase, mitochondrial (TAM41, YGR046W, P53230); Protein UPS1, mitochondrial (UPS1, YLR193C, Q05776); Lysophosphatidic acid:oleoyl-CoA acyltransferase 1 (LOA1, YPR139C, Q06508); Mitochondrial distribution and morphology protein 12 (MDM12, YOL009C, Q92328)

Metabolites:
Coenzyme A; Glycerol 3-phosphate; Pyrophosphate; LPA(16:0/0:0); Cytidine triphosphate; Palmityl-CoA; Dihydroxyacetone phosphate; Cytidine monophosphate; NADPH; NADP; hexadec-2-enoyl-CoA; palmitoyl-CoA; hydron; water; phosphate; PA(16:0/16:1(9Z)); CL(10:0/14:1(11Z)/14:1(11Z)/30:0); 1-MLCL(0:0/16:0/16:0/16:0); 2-MLCL(16:0/16:0/16:0/0:0); CDP-DG(10:0/14:1(11Z)); CDP-DG(14:1(11Z)/30:0); PA(10:0/14:1(11Z)); PGP(16:0/16:0); PG(16:0/16:0); Glycerone phosphate